One subsystem of Pf_fromGenome_PpBiomass_gapfilled_ATPM_v6 (auz107/DS_Lab), a genome-scale metabolic model of an organism or community that the file does not name: 24 reactions and 42 genes.
The model file names no subsystems; reactions are grouped by the subsystem or pathway that their identifiers have in BiGG, VMH, KEGG or MetaCyc, so a group may be only a fragment of its pathway.

1. (3R)-3-Hydroxybutanoyl-[acyl-carrier-protein] hydro-lyase, EC 2.3.1.85, 2.3.1.86, 4.2.1.58
   D-3-Hydroxyhexanoyl-[acp] ⇌ H2O + (2E)-Hexenoyl-[acp]  (cytosol_0)
   Genes: kb|g.392.peg.426 or kb|g.392.peg.1077

2. (3R)-3-Hydroxyoctanoyl-[acyl-carrier-protein]:NADP+ oxidoreductase, EC 1.1.1.100, 2.3.1.85, 2.3.1.86
   NADP + (R)-3-Hydroxyoctanoyl-[acyl-carrier protein] ⇌ H+ + 3-oxooctanoyl-acp + NADPH  (cytosol_0)
   Genes: kb|g.392.peg.985 or kb|g.392.peg.3127 or kb|g.392.peg.2948 or kb|g.392.peg.1337 or kb|g.392.peg.1418 or kb|g.392.peg.2818 or kb|g.392.peg.2950 or kb|g.392.peg.2533 or kb|g.392.peg.6075 or kb|g.392.peg.1252 or kb|g.392.peg.4065 or kb|g.392.peg.2939 or kb|g.392.peg.1536 or kb|g.392.peg.2856 or kb|g.392.peg.1882

3. butyryl-[acyl-carrier protein]:malonyl-[acyl-carrier-protein], EC 2.3.1.179, 2.3.1.180, 2.3.1.41
   Malonyl-acyl-carrierprotein- + Butyryl-ACP + H+ → CO2 + 3-Oxohexanoyl-[acp] + ACP  (cytosol_0)
   Genes: ((kb|g.392.peg.513 or kb|g.392.peg.4312 or kb|g.392.peg.299 or kb|g.392.peg.2136) and (kb|g.392.peg.4032 or kb|g.392.peg.2486)) or kb|g.392.peg.1380

4. (3R)-3-Hydroxyhexanoyl-[acyl-carrier-protein]:NADP+ oxidoreductase, EC 1.1.1.100, 2.3.1.85, 2.3.1.86
   D-3-Hydroxyhexanoyl-[acp] + NADP ⇌ 3-Oxohexanoyl-[acp] + NADPH + H+  (cytosol_0)
   Genes: kb|g.392.peg.985 or kb|g.392.peg.3127 or kb|g.392.peg.2948 or kb|g.392.peg.1337 or kb|g.392.peg.1418 or kb|g.392.peg.2818 or kb|g.392.peg.2950 or kb|g.392.peg.2533 or kb|g.392.peg.6075 or kb|g.392.peg.1252 or kb|g.392.peg.4065 or kb|g.392.peg.2939 or kb|g.392.peg.1536 or kb|g.392.peg.2856 or kb|g.392.peg.1882

5. acetyl-CoA:[acyl-carrier-protein] S-acetyltransferase, EC 2.3.1.179, 2.3.1.180, 2.3.1.38
   ACP + Acetyl-CoA ⇌ Acetyl-ACP + CoA  (cytosol_0)
   Genes: (kb|g.392.peg.513 or kb|g.392.peg.4312 or kb|g.392.peg.299 or kb|g.392.peg.2136) and (kb|g.392.peg.4032 or kb|g.392.peg.2486)

6. Acyl-[acyl-carrier-protein]:malonyl-[acyl-carrier-protein], EC 2.3.1.179, 2.3.1.180, 2.3.1.41
   Malonyl-acyl-carrierprotein- + Acetyl-ACP + H+ → CO2 + ACP + Acetoacetyl-ACP  (cytosol_0)
   Genes: ((kb|g.392.peg.513 or kb|g.392.peg.4312 or kb|g.392.peg.299 or kb|g.392.peg.2136) and (kb|g.392.peg.4032 or kb|g.392.peg.2486)) or kb|g.392.peg.1380

7. (3R)-3-Hydroxybutanoyl-[acyl-carrier protein]:NADP+ oxidoreductase, EC 1.1.1.100, 2.3.1.85, 2.3.1.86
   NADP + (R)-3-Hydroxybutanoyl-[acyl-carrier protein] ⇌ Acetoacetyl-ACP + NADPH + H+  (cytosol_0)
   Genes: kb|g.392.peg.985 or kb|g.392.peg.3127 or kb|g.392.peg.2948 or kb|g.392.peg.1337 or kb|g.392.peg.1418 or kb|g.392.peg.2818 or kb|g.392.peg.2950 or kb|g.392.peg.2533 or kb|g.392.peg.6075 or kb|g.392.peg.1252 or kb|g.392.peg.4065 or kb|g.392.peg.2939 or kb|g.392.peg.1536 or kb|g.392.peg.2856 or kb|g.392.peg.1882

8. (3R)-3-Hydroxypalmitoyl-[acyl-carrier-protein] hydro-lyase, EC 2.3.1.85, 2.3.1.86, 4.2.1.59
   HMA ⇌ (2E)-Tetradecenoyl-[acp] + H2O  (cytosol_0)
   Genes: kb|g.392.peg.426 or kb|g.392.peg.1077

9. (3R)-3-Hydroxybutanoyl-[acyl-carrier-protein] hydro-lyase, EC 2.3.1.85, 2.3.1.86, 4.2.1.58
   (R)-3-Hydroxyoctanoyl-[acyl-carrier protein] ⇌ (2E)-Octenoyl-[acp] + H2O  (cytosol_0)
   Genes: kb|g.392.peg.1077 or kb|g.392.peg.426

10. (3R)-3-Hydroxytetradecanoyl-[acyl-carrier-protein]:NADP+, EC 1.1.1.100, 2.3.1.85, 2.3.1.86
   NADP + HMA ⇌ 3-oxotetradecanoyl-acp + H+ + NADPH  (cytosol_0)
   Genes: kb|g.392.peg.985 or kb|g.392.peg.3127 or kb|g.392.peg.2948 or kb|g.392.peg.1337 or kb|g.392.peg.1418 or kb|g.392.peg.2818 or kb|g.392.peg.2950 or kb|g.392.peg.2533 or kb|g.392.peg.6075 or kb|g.392.peg.1252 or kb|g.392.peg.4065 or kb|g.392.peg.2939 or kb|g.392.peg.1536 or kb|g.392.peg.2856 or kb|g.392.peg.1882

11. hexanoyl-[acyl-carrier protein]:malonyl-[acyl-carrier-protein], EC 2.3.1.179, 2.3.1.180, 2.3.1.41
   Hexanoyl-ACP + Malonyl-acyl-carrierprotein- + H+ → 3-oxooctanoyl-acp + CO2 + ACP  (cytosol_0)
   Genes: ((kb|g.392.peg.513 or kb|g.392.peg.4312 or kb|g.392.peg.299 or kb|g.392.peg.2136) and (kb|g.392.peg.4032 or kb|g.392.peg.2486)) or kb|g.392.peg.1380

12. (3R)-3-Hydroxybutanoyl-[acyl-carrier-protein] hydro-lyase, EC 4.2.1.58
   (R)-3-Hydroxybutanoyl-[acyl-carrier protein] ⇌ But-2-enoyl-[acyl-carrier protein] + H2O  (cytosol_0)
   Genes: kb|g.392.peg.426 or kb|g.392.peg.1077

13. (3R)-3-Hydroxydodecanoyl-[acyl-carrier-protein]:NADP+ oxidoreductase, EC 1.1.1.100, 2.3.1.85, 2.3.1.86
   NADP + D-3-Hydroxydodecanoyl-[acp] ⇌ H+ + NADPH + 3-oxododecanoyl-acp  (cytosol_0)
   Genes: kb|g.392.peg.985 or kb|g.392.peg.3127 or kb|g.392.peg.2948 or kb|g.392.peg.1337 or kb|g.392.peg.1418 or kb|g.392.peg.2818 or kb|g.392.peg.2950 or kb|g.392.peg.2533 or kb|g.392.peg.6075 or kb|g.392.peg.1252 or kb|g.392.peg.4065 or kb|g.392.peg.2939 or kb|g.392.peg.1536 or kb|g.392.peg.2856 or kb|g.392.peg.1882

14. dodecanoyl-[acyl-carrier-protein]:malonyl-[acyl-carrier-protein], EC 2.3.1.179, 2.3.1.180, 2.3.1.41
   Dodecanoyl-ACP + H+ + Malonyl-acyl-carrierprotein- → CO2 + ACP + 3-oxotetradecanoyl-acp  (cytosol_0)
   Genes: ((kb|g.392.peg.513 or kb|g.392.peg.4312 or kb|g.392.peg.299 or kb|g.392.peg.2136) and (kb|g.392.peg.4032 or kb|g.392.peg.2486)) or kb|g.392.peg.1380

15. (3R)-3-Hydroxypalmitoyl-[acyl-carrier-protein]:NADP+ oxidoreductase, EC 1.1.1.100, 2.3.1.85, 2.3.1.86
   NADP + R-3-hydroxypalmitoyl-acyl-carrierprotein- ⇌ H+ + NADPH + 3-oxohexadecanoyl-acp  (cytosol_0)
   Genes: kb|g.392.peg.985 or kb|g.392.peg.3127 or kb|g.392.peg.2948 or kb|g.392.peg.1337 or kb|g.392.peg.1418 or kb|g.392.peg.2818 or kb|g.392.peg.2950 or kb|g.392.peg.2533 or kb|g.392.peg.6075 or kb|g.392.peg.1252 or kb|g.392.peg.4065 or kb|g.392.peg.2939 or kb|g.392.peg.1536 or kb|g.392.peg.2856 or kb|g.392.peg.1882

16. (3R)-3-Hydroxybutanoyl-[acyl-carrier-protein] hydro-lyase, EC 2.3.1.85, 2.3.1.86, 4.2.1.58
   (R)-3-Hydroxydecanoyl-[acyl-carrier protein] ⇌ (2E)-Decenoyl-[acp] + H2O  (cytosol_0)
   Genes: kb|g.392.peg.1077 or kb|g.392.peg.426

17. Acetyl-CoA:carbon-dioxide ligase (ADP-forming), EC 6.4.1.2
   Acetyl-CoA + H2CO3 + ATP ⇌ ADP + Malonyl-CoA + H+ + Phosphate  (cytosol_0)
   Genes: kb|g.392.peg.1157 or kb|g.392.peg.1346 or kb|g.392.peg.5360

18. Decanoyl-[acyl-carrier protein]:malonyl-[acyl-carrier-protein], EC 2.3.1.179, 2.3.1.180, 2.3.1.41
   Malonyl-acyl-carrierprotein- + Decanoyl-ACP + H+ → CO2 + 3-oxododecanoyl-acp + ACP  (cytosol_0)
   Genes: ((kb|g.392.peg.513 or kb|g.392.peg.4312 or kb|g.392.peg.299 or kb|g.392.peg.2136) and (kb|g.392.peg.4032 or kb|g.392.peg.2486)) or kb|g.392.peg.1380

19. Tetradecanoyl-[acyl-carrier protein]:malonyl-[acyl-carrier-protein], EC 2.3.1.179, 2.3.1.180, 2.3.1.41
   Malonyl-acyl-carrierprotein- + H+ + Myristoyl-ACP → CO2 + ACP + 3-oxohexadecanoyl-acp  (cytosol_0)
   Genes: ((kb|g.392.peg.513 or kb|g.392.peg.4312 or kb|g.392.peg.299 or kb|g.392.peg.2136) and (kb|g.392.peg.4032 or kb|g.392.peg.2486)) or kb|g.392.peg.1380

20. (3R)-3-Hydroxydecanoyl-[acyl-carrier-protein]:NADP+ oxidoreductase, EC 1.1.1.100, 2.3.1.85, 2.3.1.86
   NADP + (R)-3-Hydroxydecanoyl-[acyl-carrier protein] ⇌ 3-oxodecanoyl-acp + NADPH + H+  (cytosol_0)
   Genes: kb|g.392.peg.985 or kb|g.392.peg.3127 or kb|g.392.peg.2948 or kb|g.392.peg.1337 or kb|g.392.peg.1418 or kb|g.392.peg.2818 or kb|g.392.peg.2950 or kb|g.392.peg.2533 or kb|g.392.peg.6075 or kb|g.392.peg.1252 or kb|g.392.peg.4065 or kb|g.392.peg.2939 or kb|g.392.peg.1536 or kb|g.392.peg.2856 or kb|g.392.peg.1882

21. Palmitate:CoA ligase (AMP-forming), EC 6.2.1.3
   CoA + H+ + Palmitate + ATP → PPi + AMP + Palmitoyl-CoA  (cytosol_0)
   Genes: kb|g.392.peg.3486 or kb|g.392.peg.1505 or kb|g.392.peg.4114 or kb|g.392.peg.2928 or kb|g.392.peg.1701 or kb|g.392.peg.4215 or kb|g.392.peg.2980 or kb|g.392.peg.3740 or kb|g.392.peg.3708 or kb|g.392.peg.1186 or kb|g.392.peg.3604 or kb|g.392.peg.2532 or kb|g.392.peg.1752 or kb|g.392.peg.2420 or kb|g.392.peg.2743

22. (3R)-3-Hydroxypalmitoyl-[acyl-carrier-protein] hydro-lyase, EC 2.3.1.85, 2.3.1.86, 4.2.1.61
   R-3-hydroxypalmitoyl-acyl-carrierprotein- ⇌ (2E)-Hexadecenoyl-[acp] + H2O  (cytosol_0)
   Genes: kb|g.392.peg.1077 or kb|g.392.peg.426

23. (3R)-3-Hydroxybutanoyl-[acyl-carrier-protein] hydro-lyase, EC 2.3.1.85, 2.3.1.86, 4.2.1.58
   D-3-Hydroxydodecanoyl-[acp] ⇌ (2E)-Dodecenoyl-[acp] + H2O  (cytosol_0)
   Genes: kb|g.392.peg.426 or kb|g.392.peg.1077

24. Octanoyl-[acyl-carrier protein]:malonyl-[acyl-carrier-protein], EC 2.3.1.179, 2.3.1.180, 2.3.1.41
   Malonyl-acyl-carrierprotein- + H+ + Octanoyl-ACP → CO2 + ACP + 3-oxodecanoyl-acp  (cytosol_0)
   Genes: ((kb|g.392.peg.513 or kb|g.392.peg.4312 or kb|g.392.peg.299 or kb|g.392.peg.2136) and (kb|g.392.peg.4032 or kb|g.392.peg.2486)) or kb|g.392.peg.1380

Subsystem: Fatty acid biosynthesis